# Nucleotide metabolism - Shewanella maritima
KEGG pathway smai01232
Organism: Shewanella maritima (Prokaryotes > Bacteria > other Gammaproteobacteria > Shewanella)
The steps and any description are KEGG's general ones. This genome's genes are matched to them by orthology.
Class: Pathway map

## Deoxyribonucleotide biosynthesis, ADP/GDP/CDP/UDP => dATP/dGTP/dCTP/dUTP (module M00053, complete in this genome)
1) ADP => dADP. dADP + Thioredoxin disulfide + H2O <=> Thioredoxin + ADP (R02017, EC 1.17.4.1). Catalysed by ribonucleoside-diphosphate reductase alpha chain: EXU30_00460; ribonucleoside-diphosphate reductase beta chain: EXU30_00465.
2) dADP <=> dATP. ATP + dADP <=> ADP + dATP (R01137, EC 2.7.4.6). Catalysed by nucleoside-diphosphate kinase: EXU30_01895.
3) New starting compound: GDP => dGDP. dGDP + Thioredoxin disulfide + H2O <=> GDP + Thioredoxin (R02019, EC 1.17.4.1). Catalysed by ribonucleoside-diphosphate reductase alpha chain: EXU30_00460; ribonucleoside-diphosphate reductase beta chain: EXU30_00465.
4) dGDP <=> dGTP. ATP + dGDP <=> ADP + dGTP (R01857, EC 2.7.4.6). Catalysed by nucleoside-diphosphate kinase: EXU30_01895.
5) New starting compound: CDP => dCDP. dCDP + Thioredoxin disulfide + H2O <=> Thioredoxin + CDP (R02024, EC 1.17.4.1). Catalysed by ribonucleoside-diphosphate reductase alpha chain: EXU30_00460; ribonucleoside-diphosphate reductase beta chain: EXU30_00465.
6) dCDP <=> dCTP. ATP + dCDP <=> ADP + dCTP (R02326, EC 2.7.4.6). Catalysed by nucleoside-diphosphate kinase: EXU30_01895.
7) New starting compound: UDP <=> dUDP. dUDP + Thioredoxin disulfide + H2O <=> Thioredoxin + UDP (R02018, EC 1.17.4.1). Catalysed by ribonucleoside-diphosphate reductase alpha chain: EXU30_00460; ribonucleoside-diphosphate reductase beta chain: EXU30_00465.
8) dUDP <=> dUTP. ATP + dUDP <=> ADP + dUTP (R02331, EC 2.7.4.6). Catalysed by nucleoside-diphosphate kinase: EXU30_01895.

## Guanine ribonucleotide biosynthesis, IMP => GDP,GTP (module M00050, complete in this genome)
1) IMP => Xanthosine 5'-phosphate. IMP + NAD+ + H2O <=> Xanthosine 5'-phosphate + NADH + H+ (R01130, EC 1.1.1.205). Catalysed by IMP dehydrogenase: guaB (EXU30_03840).
2) Xanthosine 5'-phosphate => GMP. ATP + Xanthosine 5'-phosphate + Ammonia <=> AMP + Diphosphate + GMP (R01230, EC 6.3.5.2). Catalysed by GMP synthase (glutamine-hydrolysing): guaA (EXU30_03835). Alternatively: ATP + Xanthosine 5'-phosphate + L-Glutamine + H2O <=> AMP + Diphosphate + GMP + L-Glutamate (R01231, EC 6.3.5.2). Catalysed by GMP synthase (glutamine-hydrolysing): guaA.
3) GMP <=> GDP. ATP + GMP <=> ADP + GDP (R00332, EC 2.7.4.8). Catalysed by guanylate kinase: EXU30_12580.
4) GDP <=> GTP. ATP + GDP <=> ADP + GTP (R00330, EC 2.7.4.6). Catalysed by nucleoside-diphosphate kinase: EXU30_01895.

## Pyrimidine ribonucleotide biosynthesis, UMP => UDP/UTP,CDP/CTP (module M00052, complete in this genome)
1) UMP <=> UDP. ATP + UMP <=> ADP + UDP (R00158, EC 2.7.4.22). Catalysed by uridylate kinase: EXU30_17120.
2) UDP <=> UTP. ATP + UDP <=> ADP + UTP (R00156, EC 2.7.4.6). Catalysed by nucleoside-diphosphate kinase: EXU30_01895.
3) UTP => CTP. ATP + UTP + Ammonia <=> ADP + Orthophosphate + CTP (R00571, EC 6.3.4.2). Catalysed by CTP synthase: EXU30_05195. Alternatively: ATP + UTP + L-Glutamine + H2O <=> ADP + Orthophosphate + CTP + L-Glutamate (R00573, EC 6.3.4.2). Catalysed by CTP synthase: EXU30_05195.
4) CTP <=> CDP. ATP + CDP <=> ADP + CTP (R00570, EC 2.7.4.6). Catalysed by nucleoside-diphosphate kinase: EXU30_01895.

## Adenine ribonucleotide biosynthesis, IMP => ADP,ATP (module M00049, complete in this genome)
1) IMP => N6-(1,2-Dicarboxyethyl)-AMP. GTP + IMP + L-Aspartate <=> GDP + Orthophosphate + N6-(1,2-Dicarboxyethyl)-AMP (R01135, EC 6.3.4.4). Catalysed by adenylosuccinate synthase: EXU30_06800.
2) N6-(1,2-Dicarboxyethyl)-AMP => AMP. N6-(1,2-Dicarboxyethyl)-AMP <=> Fumarate + AMP (R01083, EC 4.3.2.2). Catalysed by adenylosuccinate lyase: EXU30_19135.
3) AMP <=> ADP. ATP + AMP <=> 2 ADP (R00127, EC 2.7.4.3). Catalysed by adenylate kinase: EXU30_17715.
4) ADP <=> ATP. ATP + NDP <=> ADP + Nucleoside triphosphate (R00331, EC 2.7.4.6). Catalysed by nucleoside-diphosphate kinase: EXU30_01895.

## Pyrimidine deoxyribonucleotide biosynthesis, UDP => dTTP (module M00938, partly present)
1) UDP <=> dUDP. Reaction R02018 (EXU30_00460, EXU30_00465), as in step 7 of module M00053.
2) dUDP <=> dUTP. Reaction R02331 (EXU30_01895), as in step 8 of module M00053.
3) dUTP => dUMP. Reaction R02100. No gene is listed for this step.
4) dUMP => dTMP. dUMP + 5,10-Methylenetetrahydrofolate <=> Dihydrofolate + dTMP (R02101, EC 2.1.1.45). Catalysed by thymidylate synthase: EXU30_15375.
5) dTMP => dTDP. ATP + dTMP <=> ADP + dTDP (R02094, EC 2.7.4.9). Catalysed by dTMP kinase: EXU30_19235.
6) dTDP <=> dTTP. ATP + dTDP <=> ADP + dTTP (R02093, EC 2.7.4.6). Catalysed by nucleoside-diphosphate kinase: EXU30_01895.

## Adenine ribonucleotide degradation, AMP => Urate (module M00958, partly present)
1) AMP => IMP. Reaction R00181. No gene is listed for this step.
2) IMP => Inosine. IMP + H2O <=> Inosine + Orthophosphate (R01126, EC 3.1.3.5, 3.1.3.-). Catalysed by 5'-nucleotidase: EXU30_03930; 5'/3'-nucleotidase: surE (EXU30_05165); 5'-nucleotidase / UDP-sugar diphosphatase: EXU30_02195, EXU30_18775; GMP/IMP 5'-nucleotidase: EXU30_09515.
3) From the substrate of step 1: AMP => Adenosine. AMP + H2O <=> Adenosine + Orthophosphate (R00183, EC 3.1.3.5). Catalysed by 5'-nucleotidase: EXU30_03930; 5'/3'-nucleotidase: surE; 5'-nucleotidase / UDP-sugar diphosphatase: EXU30_02195, EXU30_18775.
4) Adenosine => Inosine. Adenosine + H2O <=> Inosine + Ammonia (R01560, EC 3.5.4.4). Catalysed by adenosine deaminase: EXU30_09825; purine-nucleoside/S-methyl-5'-thioadenosine phosphorylase / adenosine deaminase: pgeF (EXU30_14005).
5) Inosine <=> Hypoxanthine. Inosine + Orthophosphate <=> Hypoxanthine + alpha-D-Ribose 1-phosphate (R01863, EC 2.4.2.1). Catalysed by purine-nucleoside phosphorylase: deoD (EXU30_05380); purine-nucleoside/S-methyl-5'-thioadenosine phosphorylase / adenosine deaminase: pgeF.
6) Hypoxanthine => Xanthine. Reaction R01768 or R01769. No gene is listed for this step.
7) Xanthine => Urate. Reaction R02103 or R02107. No gene is listed for this step.

## Guanine ribonucleotide degradation, GMP => Urate (module M00959, partly present)
1) GMP => Guanosine. GMP + H2O <=> Guanosine + Orthophosphate (R01227, EC 3.1.3.5, 3.1.3.-). Catalysed by 5'-nucleotidase: EXU30_03930; 5'/3'-nucleotidase: surE; 5'-nucleotidase / UDP-sugar diphosphatase: EXU30_02195, EXU30_18775; GMP/IMP 5'-nucleotidase: EXU30_09515.
2) Guanosine <=> Guanine. Guanosine + Orthophosphate <=> Guanine + alpha-D-Ribose 1-phosphate (R02147, EC 2.4.2.1). Catalysed by purine-nucleoside phosphorylase: deoD; purine-nucleoside/S-methyl-5'-thioadenosine phosphorylase / adenosine deaminase: pgeF.
3) Guanine => Xanthine. Reaction R01676. No gene is listed for this step.
4) Xanthine => Urate. Reaction R02103 or R02107. No gene is listed for this step.

## Further reactions
- AMP => Adenine. AMP + H2O <=> Adenine + D-Ribose 5-phosphate (R00182, EC 3.2.2.4). Catalysed by pyrimidine/purine-5'-nucleotide nucleosidase: EXU30_02795.
- Adenine <=> AMP. AMP + Diphosphate <=> Adenine + 5-Phospho-alpha-D-ribose 1-diphosphate (R00190, EC 2.4.2.7). Catalysed by adenine phosphoribosyltransferase: EXU30_18355.
- Hypoxanthine => IMP. IMP + Diphosphate <=> Hypoxanthine + 5-Phospho-alpha-D-ribose 1-diphosphate (R01132, EC 2.4.2.8). Catalysed by hypoxanthine phosphoribosyltransferase: hpt (EXU30_13480).
- dGTP => Deoxyguanosine. dGTP + H2O <=> Deoxyguanosine + Triphosphate (R01856, EC 3.1.5.1). Catalysed by dGTPase: EXU30_08340, EXU30_19535.
- dGMP => Deoxyguanosine. dGMP + H2O <=> Deoxyguanosine + Orthophosphate (R01968, EC 3.1.3.5, 3.1.3.89). Catalysed by 5'-nucleotidase: EXU30_03930; 5'/3'-nucleotidase: surE; 5'-deoxynucleotidase: EXU30_19540; 5'-nucleotidase / UDP-sugar diphosphatase: EXU30_02195, EXU30_18775.
- Deoxyguanosine <=> Guanine. Deoxyguanosine + Orthophosphate <=> Guanine + 2-Deoxy-D-ribose 1-phosphate (R01969, EC 2.4.2.1). Catalysed by purine-nucleoside phosphorylase: deoD.
- Guanine => GMP. GMP + Diphosphate <=> Guanine + 5-Phospho-alpha-D-ribose 1-diphosphate (R01229, EC 2.4.2.8). Catalysed by hypoxanthine phosphoribosyltransferase: hpt.
- dGMP <=> dGDP. ATP + dGMP <=> ADP + dGDP (R02090, EC 2.7.4.8). Catalysed by guanylate kinase: EXU30_12580.
- CMP => Cytosine. CMP + H2O <=> Cytosine + D-Ribose 5-phosphate (R00510, EC 3.2.2.10). Catalysed by pyrimidine/purine-5'-nucleotide nucleosidase: EXU30_02795.
- Uracil => UMP. UMP + Diphosphate <=> Uracil + 5-Phospho-alpha-D-ribose 1-diphosphate (R00966, EC 2.4.2.9). Catalysed by uracil phosphoribosyltransferase: EXU30_17995.
- UMP => Uridine. UMP + H2O <=> Uridine + Orthophosphate (R00963, EC 3.1.3.5, 3.1.3.-). Catalysed by 5'-nucleotidase: EXU30_03930; 5'/3'-nucleotidase: surE; pyrimidine 5'-nucleotidase: EXU30_12595; 5'-nucleotidase / UDP-sugar diphosphatase: EXU30_02195, EXU30_18775.
- Uridine => UMP. ATP + Uridine <=> ADP + UMP (R00964, EC 2.7.1.48). Catalysed by uridine kinase: EXU30_19220.
- UMP => Uracil. UMP + H2O <=> Uracil + D-Ribose 5-phosphate (R12955, EC 3.2.2.10). Catalysed by pyrimidine/purine-5'-nucleotide nucleosidase: EXU30_02795.
- Uridine => UMP. GTP + Uridine <=> GDP + UMP (R00968, EC 2.7.1.48). Catalysed by uridine kinase: EXU30_19220.
- Uridine <=> Uracil. Uridine + Orthophosphate <=> Uracil + alpha-D-Ribose 1-phosphate (R01876, EC 2.4.2.3). Catalysed by uridine phosphorylase: EXU30_13255.
- CMP => Cytidine. CMP + H2O <=> Cytidine + Orthophosphate (R00511, EC 3.1.3.5, 3.1.3.-). Catalysed by 5'-nucleotidase: EXU30_03930; 5'/3'-nucleotidase: surE; pyrimidine 5'-nucleotidase: EXU30_12595; 5'-nucleotidase / UDP-sugar diphosphatase: EXU30_02195, EXU30_18775.
- Cytidine => CMP. ATP + Cytidine <=> ADP + CMP (R00513, EC 2.7.1.48). Catalysed by uridine kinase: EXU30_19220.
- CMP <=> CDP. ATP + CMP <=> ADP + CDP (R00512, EC 2.7.4.25). Catalysed by CMP/dCMP kinase: EXU30_19810.
- Cytidine => CMP. GTP + Cytidine <=> GDP + CMP (R00517, EC 2.7.1.48). Catalysed by uridine kinase: EXU30_19220.
- Cytidine => Uridine. Cytidine + H2O <=> Uridine + Ammonia (R01878, EC 3.5.4.5). Catalysed by cytidine deaminase: EXU30_01275.
- dCMP => dUMP. dCMP + H2O <=> dUMP + Ammonia (R01663, EC 3.5.4.12). Catalysed by dCMP deaminase: EXU30_10790.
- dUMP => dUDP. ATP + dUMP <=> ADP + dUDP (R02098, EC 2.7.4.9). Catalysed by dTMP kinase: EXU30_19235.
- dUMP => Deoxyuridine. dUMP + H2O <=> Deoxyuridine + Orthophosphate (R02102, EC 3.1.3.5, 3.1.3.89, 3.1.3.-). Catalysed by 5'-nucleotidase: EXU30_03930; 5'/3'-nucleotidase: surE; 5'-deoxynucleotidase: EXU30_19540; pyrimidine 5'-nucleotidase: EXU30_12595; 5'-nucleotidase / UDP-sugar diphosphatase: EXU30_02195, EXU30_18775.
- Deoxyuridine => dUMP. ATP + Deoxyuridine <=> ADP + dUMP (R02099, EC 2.7.1.21). Catalysed by thymidine kinase: EXU30_16365.
- dCMP => Deoxycytidine. dCMP + H2O <=> Deoxycytidine + Orthophosphate (R01664, EC 3.1.3.5, 3.1.3.89, 3.1.3.-). Catalysed by 5'-nucleotidase: EXU30_03930; 5'/3'-nucleotidase: surE; 5'-deoxynucleotidase: EXU30_19540; pyrimidine 5'-nucleotidase: EXU30_12595; 5'-nucleotidase / UDP-sugar diphosphatase: EXU30_02195, EXU30_18775.
- dCMP <=> dCDP. ATP + dCMP <=> ADP + dCDP (R01665, EC 2.7.4.25). Catalysed by CMP/dCMP kinase: EXU30_19810.
- Deoxycytidine => Deoxyuridine. Deoxycytidine + H2O <=> Deoxyuridine + Ammonia (R02485, EC 3.5.4.5). Catalysed by cytidine deaminase: EXU30_01275.
- dTMP => Thymidine. dTMP + H2O <=> Thymidine + Orthophosphate (R01569, EC 3.1.3.5, 3.1.3.89, 3.1.3.-). Catalysed by 5'-nucleotidase: EXU30_03930; 5'/3'-nucleotidase: surE; 5'-deoxynucleotidase: EXU30_19540; pyrimidine 5'-nucleotidase: EXU30_12595; 5'-nucleotidase / UDP-sugar diphosphatase: EXU30_02195, EXU30_18775.
- Thymidine => dTMP. ATP + Thymidine <=> ADP + dTMP (R01567, EC 2.7.1.21). Catalysed by thymidine kinase: EXU30_16365.
- dTMP => Thymine. dTMP + H2O <=> Thymine + 2-Deoxy-D-ribose 1-phosphate (R12956, EC 3.2.2.10). Catalysed by pyrimidine/purine-5'-nucleotide nucleosidase: EXU30_02795.
- Thymidine <=> Thymine. Thymidine + Orthophosphate <=> Thymine + 2-Deoxy-D-ribose 1-phosphate (R01570, EC 2.4.2.4). Catalysed by thymidine phosphorylase: deoA (EXU30_05390).
- dTTP => dTMP. dTTP + H2O <=> dTMP + Diphosphate (R11323, EC 3.6.1.9, 3.6.1.-). Catalysed by nucleoside triphosphate diphosphatase: EXU30_05200; nucleoside triphosphate pyrophosphatase: EXU30_08785.
- Inosine <=> IMP. ATP + Inosine <=> ADP + IMP (R01131, EC 2.7.1.73). Catalysed by inosine kinase: EXU30_17795.
- Adenosine <=> Adenine. Adenosine + Orthophosphate <=> Adenine + alpha-D-Ribose 1-phosphate (R01561, EC 2.4.2.1). Catalysed by purine-nucleoside phosphorylase: deoD; purine-nucleoside/S-methyl-5'-thioadenosine phosphorylase / adenosine deaminase: pgeF.
- Xanthine => Xanthosine 5'-phosphate. Xanthosine 5'-phosphate + Diphosphate <=> Xanthine + 5-Phospho-alpha-D-ribose 1-diphosphate (R02142, EC 2.4.2.8). Catalysed by hypoxanthine phosphoribosyltransferase: hpt.
- Xanthosine 5'-phosphate => Xanthosine. Xanthosine 5'-phosphate + H2O <=> Xanthosine + Orthophosphate (R02719, EC 3.1.3.5). Catalysed by 5'-nucleotidase: EXU30_03930; 5'/3'-nucleotidase: surE; 5'-nucleotidase / UDP-sugar diphosphatase: EXU30_02195, EXU30_18775.
- Xanthosine <=> Xanthine. Xanthosine + Orthophosphate <=> Xanthine + alpha-D-Ribose 1-phosphate (R02297, EC 2.4.2.1). Catalysed by purine-nucleoside phosphorylase: deoD.
- ATP => AMP. ATP + H2O <=> AMP + Diphosphate (R00087, EC 3.6.1.9). Catalysed by nucleoside triphosphate diphosphatase: EXU30_05200.
- ATP => dATP. ATP + Formate <=> dATP + CO2 + H2O (R11634, EC 1.1.98.6). Catalysed by ribonucleoside-triphosphate reductase (formate): nrdD (EXU30_01940).
- GTP => GMP. GTP + H2O <=> GMP + Diphosphate (R00426, EC 3.6.1.9). Catalysed by nucleoside triphosphate diphosphatase: EXU30_05200.
- GTP => dGTP. GTP + Formate <=> dGTP + CO2 + H2O (R11633, EC 1.1.98.6). Catalysed by ribonucleoside-triphosphate reductase (formate): nrdD.
- UTP => UMP. UTP + H2O <=> UMP + Diphosphate (R00662, EC 3.6.1.9, 3.6.1.-). Catalysed by nucleoside triphosphate diphosphatase: EXU30_05200; nucleoside triphosphate pyrophosphatase: EXU30_08785; UTP pyrophosphatase: EXU30_01960.
- UTP => dUTP. UTP + Formate <=> dUTP + CO2 + H2O (R11635, EC 1.1.98.6). Catalysed by ribonucleoside-triphosphate reductase (formate): nrdD.
- CTP => CMP. CTP + H2O <=> CMP + Diphosphate (R00515, EC 3.6.1.9, 3.6.1.-). Catalysed by nucleoside triphosphate diphosphatase: EXU30_05200; nucleoside triphosphate pyrophosphatase: EXU30_08785.
- CTP => dCTP. CTP + Formate <=> dCTP + CO2 + H2O (R11636, EC 1.1.98.6). Catalysed by ribonucleoside-triphosphate reductase (formate): nrdD.
- Guanosine <=> GMP. ATP + Guanosine <=> ADP + GMP (R01228, EC 2.7.1.73). Catalysed by inosine kinase: EXU30_17795.
- XTP => Xanthosine 5'-phosphate. XTP + H2O <=> Xanthosine 5'-phosphate + Diphosphate (R02720, EC 3.6.1.66). Catalysed by XTP/dITP diphosphohydrolase: rdgB (EXU30_03690).
- dIDP <=> dITP. ATP + dIDP <=> ADP + dITP (R03530, EC 2.7.4.6). Catalysed by nucleoside-diphosphate kinase: EXU30_01895.
- dITP => 2'-Deoxyinosine 5'-phosphate. dITP + H2O <=> 2'-Deoxyinosine 5'-phosphate + Diphosphate (R03531, EC 3.6.1.66). Catalysed by XTP/dITP diphosphohydrolase: rdgB.
- 2'-Deoxyinosine 5'-phosphate => Deoxyinosine. 2'-Deoxyinosine 5'-phosphate + H2O <=> Deoxyinosine + Orthophosphate (R12958, EC 3.1.3.5, 3.1.3.89). Catalysed by 5'-nucleotidase: EXU30_03930; 5'/3'-nucleotidase: surE; 5'-deoxynucleotidase: EXU30_19540; 5'-nucleotidase / UDP-sugar diphosphatase: EXU30_02195, EXU30_18775.
- Deoxyinosine <=> Hypoxanthine. Deoxyinosine + Orthophosphate <=> Hypoxanthine + 2-Deoxy-D-ribose 1-phosphate (R02748, EC 2.4.2.1). Catalysed by purine-nucleoside phosphorylase: deoD.
- XTP => XDP. XTP + H2O <=> XDP + Orthophosphate (R12589, EC 3.6.1.73). Catalysed by inosine/xanthosine triphosphatase: yjjX (EXU30_14350).
- ITP => IDP. ITP + H2O <=> IDP + Orthophosphate (R00719, EC 3.6.1.73). Catalysed by inosine/xanthosine triphosphatase: yjjX.
- IDP <=> ITP. ATP + IDP <=> ADP + ITP (R00722, EC 2.7.4.6). Catalysed by nucleoside-diphosphate kinase: EXU30_01895.
- dAMP <=> dADP. ATP + dAMP <=> ADP + dADP (R01547, EC 2.7.4.3). Catalysed by adenylate kinase: EXU30_17715.
- dAMP => Deoxyadenosine. dAMP + H2O <=> Deoxyadenosine + Orthophosphate (R02088, EC 3.1.3.5, 3.1.3.89). Catalysed by 5'-nucleotidase: EXU30_03930; 5'/3'-nucleotidase: surE; 5'-deoxynucleotidase: EXU30_19540; 5'-nucleotidase / UDP-sugar diphosphatase: EXU30_02195, EXU30_18775.
- Deoxyadenosine => Deoxyinosine. Deoxyadenosine + H2O <=> Deoxyinosine + Ammonia (R02556, EC 3.5.4.4). Catalysed by adenosine deaminase: EXU30_09825.
- Deoxyadenosine <=> Adenine. Deoxyadenosine + Orthophosphate <=> Adenine + 2-Deoxy-D-ribose 1-phosphate (R02557, EC 2.4.2.1). Catalysed by purine-nucleoside phosphorylase: deoD.

## Modules complete in this genome
- Adenine ribonucleotide biosynthesis, IMP => ADP,ATP (M00049)
- Guanine ribonucleotide biosynthesis, IMP => GDP,GTP (M00050)
- Pyrimidine ribonucleotide biosynthesis, UMP => UDP/UTP,CDP/CTP (M00052)
- Deoxyribonucleotide biosynthesis, ADP/GDP/CDP/UDP => dATP/dGTP/dCTP/dUTP (M00053)
